One subsystem of ST32111_grampos_2022gapclosed (jeremymchacon/comets_protocols), a genome-scale metabolic model of an organism or community that the file does not name: 18 reactions and 6 genes.
The model file names no subsystems; reactions are grouped by the subsystem or pathway that their identifiers have in BiGG, VMH, KEGG or MetaCyc, so a group may be only a fragment of its pathway.

reaction | equation | compartment | EC | gene rule | PMID
Catechol 2 3 dioxygenase | O2 + Catechol -> 2-Hydroxymuconate semialdehyde | cytosol | 1.13.11.2 | - | -
2 Hydroxymuconate semialdehyde | H2O + Nicotinamide adenine dinucleotide + 2-Hydroxymuconate semialdehyde -> 3 H+ + Nicotinamide adenine dinucleotide - reduced + 2-Hydroxymuconate | cytosol | 1.2.1.85 | ST2785558159 | -
4 oxalocrotonate tautomerase | 2-Hydroxymuconate <-> 4-oxalocrotonate | cytosol | 5.3.2.6 | - | -
4 oxalocrotonate decarboxylase | H+ + 4-oxalocrotonate -> CO2 + 2-Oxopent-4-enoate | cytosol | - | ST2785555415 | -
2 hydroxymuconic semi aldehyde | H2O + 2-Hydroxymuconate semialdehyde -> Formate + 2 H+ + 2-Oxopent-4-enoate | cytosol | 3.7.1.9 | ST2785557048 | -
Toluene monooxygenase  pWW0 | H+ + Nicotinamide adenine dinucleotide - reduced + O2 + P-methyltoluene -> H2O + Nicotinamide adenine dinucleotide + 4-methylbenzyl alcohol | cytosol | 1.14.13.- | ST2785556437 | -
Benzyl alcohol dehydrogenase | Nicotinamide adenine dinucleotide + 4-methylbenzyl alcohol -> H+ + Nicotinamide adenine dinucleotide - reduced + P-methylbenzaldehyde | cytosol | 1.1.1.90 | - | -
Benzaldehyde dehydrogenase | H2O + Nicotinamide adenine dinucleotide + P-methylbenzaldehyde -> 2 H+ + Nicotinamide adenine dinucleotide - reduced + P-toluate | cytosol | 1.2.1.28, 1.2.1.3, 1.2.1.7 | ST2785553842 | -
Benzoate 1 2 dioxygenase | H+ + Nicotinamide adenine dinucleotide - reduced + O2 + P-toluate -> Nicotinamide adenine dinucleotide + Cis-1,2-Dihydroxy-4-methylcyclohexa-3,5-diene-1-carboxylate | cytosol | 1.14.12.- | ST2785553078 | -
1 2 dihydrodihydroxybenzoate dehydrogenase | Nicotinamide adenine dinucleotide + Cis-1,2-Dihydroxy-4-methylcyclohexa-3,5-diene-1-carboxylate -> CO2 + Nicotinamide adenine dinucleotide - reduced + 4-Methylcatechol | cytosol | 1.3.1.67 | - | -
Catechol 2 3 dioxygenase | O2 + 4-Methylcatechol -> H+ + 2-Hydroxy-5-methyl-cis,cis-muconic semialdehyde | cytosol | 1.13.11.2 | - | -
2 Hydroxymuconate semialdehyde | H2O + Nicotinamide adenine dinucleotide + 2-Hydroxy-5-methyl-cis,cis-muconic semialdehyde -> 2 H+ + Nicotinamide adenine dinucleotide - reduced + 2-Hydroxy-5-methyl-cis,cis-muconate | cytosol | 1.2.1.85 | ST2785558159 | -
4 oxalocrotonate tautomerase  pXylene | 2-Hydroxy-5-methyl-cis,cis-muconate <-> 2-oxo-5-methyl-cis-muconate | cytosol | 5.3.2.6 | - | -
4 oxalocrotonate decarboxylase p xylene | H+ + 2-oxo-5-methyl-cis-muconate -> CO2 + 2-Hydroxy-cis-hex-2,4-dienoate | cytosol | 4.1.1.77 | ST2785555415 | -
2 oxopent 4 enoate hydratase p xylene | H2O + 2-Hydroxy-cis-hex-2,4-dienoate -> 4-Hydroxy-2-oxohexanoic acid | cytosol | 4.2.1.132 | - | -
4-hydroxy-2-oxopentanoate aldolase(p-xylene) | 4-Hydroxy-2-oxohexanoic acid -> Propanal + Pyruvate | cytosol | 4.1.3.43 | - | -
2 hydroxymuconic semi aldehyde  p xylene | H2O + 2-Hydroxy-5-methyl-cis,cis-muconic semialdehyde -> Formate + H+ + 2-Hydroxy-cis-hex-2,4-dienoate | cytosol | 3.7.1.9 | ST2785557048 | -
Toluene monooxygenase  pWW0 | H+ + Nicotinamide adenine dinucleotide - reduced + O2 + Toluene -> H2O + Nicotinamide adenine dinucleotide + Benzyl alcohol | cytosol | 1.14.13, 1.14.13. | ST2785556437 | -

Subsystem: Aromatic Compounds Degradation, Toluene Pathway